Pentose and glucuronate interconversions in an organism or community that the file does not name
Subsystem of NT5040 (franciscozorrilla/melanie_screen_GEMs), a genome-scale metabolic model of an organism or community that the file does not name. It holds 3 reactions.
The model file names no subsystems; reactions are grouped by the subsystem or pathway that their identifiers have in BiGG, VMH, KEGG or MetaCyc, so a group may be only a fragment of its pathway.

- H+ [extracellular space] + Ribitol [extracellular space] => H+ [cytosol] + Ribitol [cytosol]. Ribitol transport in via proton symporter, no gene assigned.
- Nicotinamide adenine dinucleotide + Ribitol <=> H+ + Nicotinamide adenine dinucleotide - reduced + D-Ribulose in the cytosol. Ribitol dehydrogenase (EC 1.1.1.56), no gene assigned.
- ATP + D-Ribulose => ADP + H+ + D-Ribulose 5-phosphate in the cytosol. RBK Dr (EC 2.7.1.16, 2.7.1.47), no gene assigned.